Transport reactions in Homo sapiens (part 1 of 15)
Subsystem of ecModel_batch (SysBioChalmers/EnzymeConstrained_humanModels), a genome-scale metabolic model of Homo sapiens. It holds 3437 reactions and 344 genes.

1. HMR_7300
   (alpha-D-mannosyl)7-beta-D-mannosyl-diacetylchitobiosyl-L-asparagine, isoform B (protein) [endoplasmic reticulum] -> (alpha-D-mannosyl)7-beta-D-mannosyl-diacetylchitobiosyl-L-asparagine, isoform B (protein) [Golgi apparatus]

2. HMR 1744 (HMR_1744)
   5beta-cholestan-3alpha,7alpha,12alpha,24(S)-tetrol [cytosol] -> 5beta-cholestan-3alpha,7alpha,12alpha,24(S)-tetrol [mitochondria]

3. HMR 1745 (HMR_1745)
   5beta-cholestan-3alpha,7alpha,24(S)-triol [cytosol] -> 5beta-cholestan-3alpha,7alpha,24(S)-triol [mitochondria]

4. HMR 1752 (HMR_1752)
   tetraHCA [mitochondria] -> tetraHCA [cytosol]

5. HMR 1753 (HMR_1753)
   3,7,24THCA [mitochondria] -> 3,7,24THCA [cytosol]

6. HMR 1758 (HMR_1758)
   25(R)TetraHCA-CoA [cytosol] -> 25(R)TetraHCA-CoA [peroxisome]

7. HMR 1759 (HMR_1759)
   3,7,24THCA-CoA [cytosol] -> 3,7,24THCA-CoA [peroxisome]

8. HMR_0004
   1-acylglycerol-chylomicron pool [extracellular] -> 1-acylglycerol-chylomicron pool [cytosol]

9. HMR_0009
   1-acylglycerol-VLDL pool [extracellular] -> 1-acylglycerol-VLDL pool [cytosol]

10. HMR 0015 (HMR_0015)
   NEFA blood pool in -> 0.0048 (10Z)-heptadecenoic acid + 0.0016 (11Z,14Z)-eicosadienoic acid + 0.0016 (11Z,14Z,17Z)-eicosatrienoic acid + 0.0001 (13Z)-eicosenoic acid + 0.0001 (13Z)-octadecenoic acid + 0.0001 (13Z,16Z)-docosadienoic acid + 0.0001 (4Z,7Z,10Z,13Z,16Z)-DPA + 0.0001 (6Z,9Z)-octadecadienoic acid + 0.0001 (6Z,9Z,12Z,15Z,18Z)-TPA + 0.0001 (6Z,9Z,12Z,15Z,18Z,21Z)-THA + 0.0001 (7Z)-octadecenoic acid + 0.0001 (7Z)-tetradecenoic acid + 0.0001 (9E)-tetradecenoic acid + 0.0001 (9Z,12Z,15Z,18Z)-TTA + 0.0001 (9Z,12Z,15Z,18Z,21Z)-TPA + 0.0001 10,13,16,19-docosatetraenoic acid + 0.0001 10,13,16-docosatriynoic acid + 0.0001 12,15,18,21-tetracosatetraenoic acid + 0.0001 13,16,19-docosatrienoic acid + 0.0001 7-palmitoleic acid + 0.0001 8,11-eicosadienoic acid + 0.0001 9-eicosenoic acid + 0.0001 9-heptadecylenic acid + 0.0017 adrenic acid + 0.0137 arachidonate + 0.0007 behenic acid + 0.0005 cerotic acid + 0.0001 cis-cetoleic acid + 0.0002 cis-erucic acid + 0.0001 cis-gondoic acid + 0.0001 cis-vaccenic acid + 0.0046 DHA + 0.0025 dihomo-gamma-linolenate + 0.0019 DPA + 0.0011 eicosanoate + 0.0001 elaidate + 0.002 EPA + 0.0048 gamma-linolenate + 0.0001 henicosanoic acid + 0.0034 lauric acid + 0.0012 lignocerate + 0.071 linoleate + 0.0005 linolenate + 0.0056 margaric acid + 0.0005 mead acid + 0.0283 myristic acid + 0.0003 nervonic acid + 0.0001 nonadecylic acid + 0.3746 oleate + 0.0001 omega-3-arachidonic acid + 0.2949 palmitate + 0.0686 palmitolate + 0.003 pentadecylic acid + 0.0001 physeteric acid + 0.1031 stearate + 0.0001 stearidonic acid + 0.0002 tricosanoic acid + 0.0001 tridecylic acid + 0.0001 ximenic acid  (extracellular)

11. (arm) (arm_HMR_0240)
   (10Z)-heptadecenoic acid -> pmet_HMR_0240  (extracellular)
   Genes: FABP3 or SLC27A1 or CD36 or SLC27A3 or FABP5 or SLC27A4 or FABP6

12. (No1) (HMR_0240No1)
   4.6296e-05 prot_P05413 [extracellular] + pmet_HMR_0240 [extracellular] -> (10Z)-heptadecenoic acid [cytosol]
   Genes: FABP3

13. HMR 0243 (HMR_0243)
   (10Z)-heptadecenoic acid [cytosol] + ATP [cytosol] + H2O [cytosol] -> (10Z)-heptadecenoic acid [extracellular] + ADP [cytosol] + Pi [cytosol]
   Genes: ABCA1

14. (No2) (HMR_0240No2)
   4.6296e-05 prot_Q6PCB7 [extracellular] + pmet_HMR_0240 [extracellular] -> (10Z)-heptadecenoic acid [cytosol]
   Genes: SLC27A1

15. (No3) (HMR_0240No3)
   4.6296e-05 prot_P16671 [extracellular] + pmet_HMR_0240 [extracellular] -> (10Z)-heptadecenoic acid [cytosol]
   Genes: CD36

16. (No4) (HMR_0240No4)
   4.6296e-05 prot_Q5K4L6 [extracellular] + pmet_HMR_0240 [extracellular] -> (10Z)-heptadecenoic acid [cytosol]
   Genes: SLC27A3

17. (No5) (HMR_0240No5)
   4.6296e-05 prot_Q01469 [extracellular] + pmet_HMR_0240 [extracellular] -> (10Z)-heptadecenoic acid [cytosol]
   Genes: FABP5

18. (No6) (HMR_0240No6)
   4.6296e-05 prot_Q6P1M0 [extracellular] + pmet_HMR_0240 [extracellular] -> (10Z)-heptadecenoic acid [cytosol]
   Genes: SLC27A4

19. (No7) (HMR_0240No7)
   4.6296e-05 prot_P51161 [extracellular] + pmet_HMR_0240 [extracellular] -> (10Z)-heptadecenoic acid [cytosol]
   Genes: FABP6

20. (arm) (arm_HMR_0428)
   (11Z,14Z)-eicosadienoic acid -> pmet_HMR_0428  (extracellular)
   Genes: FABP3 or SLC27A1 or CD36 or SLC27A3 or FABP5 or SLC27A4 or FABP6

21. (No1) (HMR_0428No1)
   4.6296e-05 prot_P05413 [extracellular] + pmet_HMR_0428 [extracellular] -> (11Z,14Z)-eicosadienoic acid [cytosol]
   Genes: FABP3

22. HMR 0431 (HMR_0431)
   (11Z,14Z)-eicosadienoic acid [cytosol] + ATP [cytosol] + H2O [cytosol] -> (11Z,14Z)-eicosadienoic acid [extracellular] + ADP [cytosol] + Pi [cytosol]
   Genes: ABCA1

23. (No2) (HMR_0428No2)
   4.6296e-05 prot_Q6PCB7 [extracellular] + pmet_HMR_0428 [extracellular] -> (11Z,14Z)-eicosadienoic acid [cytosol]
   Genes: SLC27A1

24. (No3) (HMR_0428No3)
   4.6296e-05 prot_P16671 [extracellular] + pmet_HMR_0428 [extracellular] -> (11Z,14Z)-eicosadienoic acid [cytosol]
   Genes: CD36

25. (No4) (HMR_0428No4)
   4.6296e-05 prot_Q5K4L6 [extracellular] + pmet_HMR_0428 [extracellular] -> (11Z,14Z)-eicosadienoic acid [cytosol]
   Genes: SLC27A3

26. (No5) (HMR_0428No5)
   4.6296e-05 prot_Q01469 [extracellular] + pmet_HMR_0428 [extracellular] -> (11Z,14Z)-eicosadienoic acid [cytosol]
   Genes: FABP5

27. (No6) (HMR_0428No6)
   4.6296e-05 prot_Q6P1M0 [extracellular] + pmet_HMR_0428 [extracellular] -> (11Z,14Z)-eicosadienoic acid [cytosol]
   Genes: SLC27A4

28. (No7) (HMR_0428No7)
   4.6296e-05 prot_P51161 [extracellular] + pmet_HMR_0428 [extracellular] -> (11Z,14Z)-eicosadienoic acid [cytosol]
   Genes: FABP6

29. (arm) (arm_HMR_0380)
   (11Z,14Z,17Z)-eicosatrienoic acid -> pmet_HMR_0380  (extracellular)
   Genes: FABP3 or SLC27A1 or CD36 or SLC27A3 or FABP5 or SLC27A4 or FABP6

30. (No1) (HMR_0380No1)
   4.6296e-05 prot_P05413 [extracellular] + pmet_HMR_0380 [extracellular] -> (11Z,14Z,17Z)-eicosatrienoic acid [cytosol]
   Genes: FABP3

31. HMR 0383 (HMR_0383)
   (11Z,14Z,17Z)-eicosatrienoic acid [cytosol] + ATP [cytosol] + H2O [cytosol] -> (11Z,14Z,17Z)-eicosatrienoic acid [extracellular] + ADP [cytosol] + Pi [cytosol]
   Genes: ABCA1

32. (No2) (HMR_0380No2)
   4.6296e-05 prot_Q6PCB7 [extracellular] + pmet_HMR_0380 [extracellular] -> (11Z,14Z,17Z)-eicosatrienoic acid [cytosol]
   Genes: SLC27A1

33. (No3) (HMR_0380No3)
   4.6296e-05 prot_P16671 [extracellular] + pmet_HMR_0380 [extracellular] -> (11Z,14Z,17Z)-eicosatrienoic acid [cytosol]
   Genes: CD36

34. (No4) (HMR_0380No4)
   4.6296e-05 prot_Q5K4L6 [extracellular] + pmet_HMR_0380 [extracellular] -> (11Z,14Z,17Z)-eicosatrienoic acid [cytosol]
   Genes: SLC27A3

35. (No5) (HMR_0380No5)
   4.6296e-05 prot_Q01469 [extracellular] + pmet_HMR_0380 [extracellular] -> (11Z,14Z,17Z)-eicosatrienoic acid [cytosol]
   Genes: FABP5

36. (No6) (HMR_0380No6)
   4.6296e-05 prot_Q6P1M0 [extracellular] + pmet_HMR_0380 [extracellular] -> (11Z,14Z,17Z)-eicosatrienoic acid [cytosol]
   Genes: SLC27A4

37. (No7) (HMR_0380No7)
   4.6296e-05 prot_P51161 [extracellular] + pmet_HMR_0380 [extracellular] -> (11Z,14Z,17Z)-eicosatrienoic acid [cytosol]
   Genes: FABP6

38. (arm) (arm_HMR_0288)
   (13Z)-eicosenoic acid -> pmet_HMR_0288  (extracellular)
   Genes: FABP3 or SLC27A1 or CD36 or SLC27A3 or FABP5 or SLC27A4 or FABP6

39. (No1) (HMR_0288No1)
   4.6296e-05 prot_P05413 [extracellular] + pmet_HMR_0288 [extracellular] -> (13Z)-eicosenoic acid [cytosol]
   Genes: FABP3

40. HMR 0291 (HMR_0291)
   (13Z)-eicosenoic acid [cytosol] + ATP [cytosol] + H2O [cytosol] -> (13Z)-eicosenoic acid [extracellular] + ADP [cytosol] + Pi [cytosol]
   Genes: ABCA1

41. (No2) (HMR_0288No2)
   4.6296e-05 prot_Q6PCB7 [extracellular] + pmet_HMR_0288 [extracellular] -> (13Z)-eicosenoic acid [cytosol]
   Genes: SLC27A1

42. (No3) (HMR_0288No3)
   4.6296e-05 prot_P16671 [extracellular] + pmet_HMR_0288 [extracellular] -> (13Z)-eicosenoic acid [cytosol]
   Genes: CD36

43. (No4) (HMR_0288No4)
   4.6296e-05 prot_Q5K4L6 [extracellular] + pmet_HMR_0288 [extracellular] -> (13Z)-eicosenoic acid [cytosol]
   Genes: SLC27A3

44. (No5) (HMR_0288No5)
   4.6296e-05 prot_Q01469 [extracellular] + pmet_HMR_0288 [extracellular] -> (13Z)-eicosenoic acid [cytosol]
   Genes: FABP5

45. (No6) (HMR_0288No6)
   4.6296e-05 prot_Q6P1M0 [extracellular] + pmet_HMR_0288 [extracellular] -> (13Z)-eicosenoic acid [cytosol]
   Genes: SLC27A4

46. (No7) (HMR_0288No7)
   4.6296e-05 prot_P51161 [extracellular] + pmet_HMR_0288 [extracellular] -> (13Z)-eicosenoic acid [cytosol]
   Genes: FABP6

47. (arm) (arm_HMR_0254)
   (13Z)-octadecenoic acid -> pmet_HMR_0254  (extracellular)
   Genes: FABP3 or SLC27A1 or CD36 or SLC27A3 or FABP5 or SLC27A4 or FABP6

48. (No1) (HMR_0254No1)
   4.6296e-05 prot_P05413 [extracellular] + pmet_HMR_0254 [extracellular] -> (13Z)-octadecenoic acid [cytosol]
   Genes: FABP3

49. HMR 0257 (HMR_0257)
   (13Z)-octadecenoic acid [cytosol] + ATP [cytosol] + H2O [cytosol] -> (13Z)-octadecenoic acid [extracellular] + ADP [cytosol] + Pi [cytosol]
   Genes: ABCA1

50. (No2) (HMR_0254No2)
   4.6296e-05 prot_Q6PCB7 [extracellular] + pmet_HMR_0254 [extracellular] -> (13Z)-octadecenoic acid [cytosol]
   Genes: SLC27A1

51. (No3) (HMR_0254No3)
   4.6296e-05 prot_P16671 [extracellular] + pmet_HMR_0254 [extracellular] -> (13Z)-octadecenoic acid [cytosol]
   Genes: CD36

52. (No4) (HMR_0254No4)
   4.6296e-05 prot_Q5K4L6 [extracellular] + pmet_HMR_0254 [extracellular] -> (13Z)-octadecenoic acid [cytosol]
   Genes: SLC27A3

53. (No5) (HMR_0254No5)
   4.6296e-05 prot_Q01469 [extracellular] + pmet_HMR_0254 [extracellular] -> (13Z)-octadecenoic acid [cytosol]
   Genes: FABP5

54. (No6) (HMR_0254No6)
   4.6296e-05 prot_Q6P1M0 [extracellular] + pmet_HMR_0254 [extracellular] -> (13Z)-octadecenoic acid [cytosol]
   Genes: SLC27A4

55. (No7) (HMR_0254No7)
   4.6296e-05 prot_P51161 [extracellular] + pmet_HMR_0254 [extracellular] -> (13Z)-octadecenoic acid [cytosol]
   Genes: FABP6

56. (arm) (arm_HMR_0432)
   (13Z,16Z)-docosadienoic acid -> pmet_HMR_0432  (extracellular)
   Genes: FABP3 or SLC27A1 or CD36 or SLC27A3 or FABP5 or SLC27A4 or FABP6

57. (No1) (HMR_0432No1)
   4.6296e-05 prot_P05413 [extracellular] + pmet_HMR_0432 [extracellular] -> (13Z,16Z)-docosadienoic acid [cytosol]
   Genes: FABP3

58. HMR 0435 (HMR_0435)
   (13Z,16Z)-docosadienoic acid [cytosol] + ATP [cytosol] + H2O [cytosol] -> (13Z,16Z)-docosadienoic acid [extracellular] + ADP [cytosol] + Pi [cytosol]
   Genes: ABCA1

59. (No2) (HMR_0432No2)
   4.6296e-05 prot_Q6PCB7 [extracellular] + pmet_HMR_0432 [extracellular] -> (13Z,16Z)-docosadienoic acid [cytosol]
   Genes: SLC27A1

60. (No3) (HMR_0432No3)
   4.6296e-05 prot_P16671 [extracellular] + pmet_HMR_0432 [extracellular] -> (13Z,16Z)-docosadienoic acid [cytosol]
   Genes: CD36

61. (No4) (HMR_0432No4)
   4.6296e-05 prot_Q5K4L6 [extracellular] + pmet_HMR_0432 [extracellular] -> (13Z,16Z)-docosadienoic acid [cytosol]
   Genes: SLC27A3

62. (No5) (HMR_0432No5)
   4.6296e-05 prot_Q01469 [extracellular] + pmet_HMR_0432 [extracellular] -> (13Z,16Z)-docosadienoic acid [cytosol]
   Genes: FABP5

63. (No6) (HMR_0432No6)
   4.6296e-05 prot_Q6P1M0 [extracellular] + pmet_HMR_0432 [extracellular] -> (13Z,16Z)-docosadienoic acid [cytosol]
   Genes: SLC27A4

64. (No7) (HMR_0432No7)
   4.6296e-05 prot_P51161 [extracellular] + pmet_HMR_0432 [extracellular] -> (13Z,16Z)-docosadienoic acid [cytosol]
   Genes: FABP6

65. (arm) (arm_HMR_0424)
   (4Z,7Z,10Z,13Z,16Z)-DPA -> pmet_HMR_0424  (extracellular)
   Genes: FABP3 or SLC27A1 or CD36 or SLC27A3 or FABP5 or SLC27A4 or FABP6

66. (No1) (HMR_0424No1)
   4.6296e-05 prot_P05413 [extracellular] + pmet_HMR_0424 [extracellular] -> (4Z,7Z,10Z,13Z,16Z)-DPA [cytosol]
   Genes: FABP3

67. HMR 0427 (HMR_0427)
   (4Z,7Z,10Z,13Z,16Z)-DPA [cytosol] + ATP [cytosol] + H2O [cytosol] -> (4Z,7Z,10Z,13Z,16Z)-DPA [extracellular] + ADP [cytosol] + Pi [cytosol]
   Genes: ABCA1

68. (No2) (HMR_0424No2)
   4.6296e-05 prot_Q6PCB7 [extracellular] + pmet_HMR_0424 [extracellular] -> (4Z,7Z,10Z,13Z,16Z)-DPA [cytosol]
   Genes: SLC27A1

69. (No3) (HMR_0424No3)
   4.6296e-05 prot_P16671 [extracellular] + pmet_HMR_0424 [extracellular] -> (4Z,7Z,10Z,13Z,16Z)-DPA [cytosol]
   Genes: CD36

70. (No4) (HMR_0424No4)
   4.6296e-05 prot_Q5K4L6 [extracellular] + pmet_HMR_0424 [extracellular] -> (4Z,7Z,10Z,13Z,16Z)-DPA [cytosol]
   Genes: SLC27A3

71. (No5) (HMR_0424No5)
   4.6296e-05 prot_Q01469 [extracellular] + pmet_HMR_0424 [extracellular] -> (4Z,7Z,10Z,13Z,16Z)-DPA [cytosol]
   Genes: FABP5

72. (No6) (HMR_0424No6)
   4.6296e-05 prot_Q6P1M0 [extracellular] + pmet_HMR_0424 [extracellular] -> (4Z,7Z,10Z,13Z,16Z)-DPA [cytosol]
   Genes: SLC27A4

73. (No7) (HMR_0424No7)
   4.6296e-05 prot_P51161 [extracellular] + pmet_HMR_0424 [extracellular] -> (4Z,7Z,10Z,13Z,16Z)-DPA [cytosol]
   Genes: FABP6

74. (arm) (arm_HMR_0274)
   (6Z,9Z)-octadecadienoic acid -> pmet_HMR_0274  (extracellular)
   Genes: FABP3 or SLC27A1 or CD36 or SLC27A3 or FABP5 or SLC27A4 or FABP6

75. (No1) (HMR_0274No1)
   4.6296e-05 prot_P05413 [extracellular] + pmet_HMR_0274 [extracellular] -> (6Z,9Z)-octadecadienoic acid [cytosol]
   Genes: FABP3

76. HMR 0277 (HMR_0277)
   (6Z,9Z)-octadecadienoic acid [cytosol] + ATP [cytosol] + H2O [cytosol] -> (6Z,9Z)-octadecadienoic acid [extracellular] + ADP [cytosol] + Pi [cytosol]
   Genes: ABCA1

77. (No2) (HMR_0274No2)
   4.6296e-05 prot_Q6PCB7 [extracellular] + pmet_HMR_0274 [extracellular] -> (6Z,9Z)-octadecadienoic acid [cytosol]
   Genes: SLC27A1

78. (No3) (HMR_0274No3)
   4.6296e-05 prot_P16671 [extracellular] + pmet_HMR_0274 [extracellular] -> (6Z,9Z)-octadecadienoic acid [cytosol]
   Genes: CD36

79. (No4) (HMR_0274No4)
   4.6296e-05 prot_Q5K4L6 [extracellular] + pmet_HMR_0274 [extracellular] -> (6Z,9Z)-octadecadienoic acid [cytosol]
   Genes: SLC27A3

80. (No5) (HMR_0274No5)
   4.6296e-05 prot_Q01469 [extracellular] + pmet_HMR_0274 [extracellular] -> (6Z,9Z)-octadecadienoic acid [cytosol]
   Genes: FABP5

81. (No6) (HMR_0274No6)
   4.6296e-05 prot_Q6P1M0 [extracellular] + pmet_HMR_0274 [extracellular] -> (6Z,9Z)-octadecadienoic acid [cytosol]
   Genes: SLC27A4

82. (No7) (HMR_0274No7)
   4.6296e-05 prot_P51161 [extracellular] + pmet_HMR_0274 [extracellular] -> (6Z,9Z)-octadecadienoic acid [cytosol]
   Genes: FABP6

83. (arm) (arm_HMR_0420)
   (6Z,9Z,12Z,15Z,18Z)-TPA -> pmet_HMR_0420  (extracellular)
   Genes: FABP3 or SLC27A1 or CD36 or SLC27A3 or FABP5 or SLC27A4 or FABP6

84. (No1) (HMR_0420No1)
   4.6296e-05 prot_P05413 [extracellular] + pmet_HMR_0420 [extracellular] -> (6Z,9Z,12Z,15Z,18Z)-TPA [cytosol]
   Genes: FABP3

85. HMR 0423 (HMR_0423)
   (6Z,9Z,12Z,15Z,18Z)-TPA [cytosol] + ATP [cytosol] + H2O [cytosol] -> (6Z,9Z,12Z,15Z,18Z)-TPA [extracellular] + ADP [cytosol] + Pi [cytosol]
   Genes: ABCA1

86. (No2) (HMR_0420No2)
   4.6296e-05 prot_Q6PCB7 [extracellular] + pmet_HMR_0420 [extracellular] -> (6Z,9Z,12Z,15Z,18Z)-TPA [cytosol]
   Genes: SLC27A1

87. (No3) (HMR_0420No3)
   4.6296e-05 prot_P16671 [extracellular] + pmet_HMR_0420 [extracellular] -> (6Z,9Z,12Z,15Z,18Z)-TPA [cytosol]
   Genes: CD36

88. (No4) (HMR_0420No4)
   4.6296e-05 prot_Q5K4L6 [extracellular] + pmet_HMR_0420 [extracellular] -> (6Z,9Z,12Z,15Z,18Z)-TPA [cytosol]
   Genes: SLC27A3

89. (No5) (HMR_0420No5)
   4.6296e-05 prot_Q01469 [extracellular] + pmet_HMR_0420 [extracellular] -> (6Z,9Z,12Z,15Z,18Z)-TPA [cytosol]
   Genes: FABP5

90. (No6) (HMR_0420No6)
   4.6296e-05 prot_Q6P1M0 [extracellular] + pmet_HMR_0420 [extracellular] -> (6Z,9Z,12Z,15Z,18Z)-TPA [cytosol]
   Genes: SLC27A4

91. (No7) (HMR_0420No7)
   4.6296e-05 prot_P51161 [extracellular] + pmet_HMR_0420 [extracellular] -> (6Z,9Z,12Z,15Z,18Z)-TPA [cytosol]
   Genes: FABP6

92. (arm) (arm_HMR_0372)
   (6Z,9Z,12Z,15Z,18Z,21Z)-THA -> pmet_HMR_0372  (extracellular)
   Genes: FABP3 or SLC27A1 or CD36 or SLC27A3 or FABP5 or SLC27A4 or FABP6

93. (No1) (HMR_0372No1)
   4.6296e-05 prot_P05413 [extracellular] + pmet_HMR_0372 [extracellular] -> (6Z,9Z,12Z,15Z,18Z,21Z)-THA [cytosol]
   Genes: FABP3

94. HMR 0375 (HMR_0375)
   (6Z,9Z,12Z,15Z,18Z,21Z)-THA [cytosol] + ATP [cytosol] + H2O [cytosol] -> (6Z,9Z,12Z,15Z,18Z,21Z)-THA [extracellular] + ADP [cytosol] + Pi [cytosol]
   Genes: ABCA1

95. (No2) (HMR_0372No2)
   4.6296e-05 prot_Q6PCB7 [extracellular] + pmet_HMR_0372 [extracellular] -> (6Z,9Z,12Z,15Z,18Z,21Z)-THA [cytosol]
   Genes: SLC27A1

96. (No3) (HMR_0372No3)
   4.6296e-05 prot_P16671 [extracellular] + pmet_HMR_0372 [extracellular] -> (6Z,9Z,12Z,15Z,18Z,21Z)-THA [cytosol]
   Genes: CD36

97. (No4) (HMR_0372No4)
   4.6296e-05 prot_Q5K4L6 [extracellular] + pmet_HMR_0372 [extracellular] -> (6Z,9Z,12Z,15Z,18Z,21Z)-THA [cytosol]
   Genes: SLC27A3

98. (No5) (HMR_0372No5)
   4.6296e-05 prot_Q01469 [extracellular] + pmet_HMR_0372 [extracellular] -> (6Z,9Z,12Z,15Z,18Z,21Z)-THA [cytosol]
   Genes: FABP5

99. (No6) (HMR_0372No6)
   4.6296e-05 prot_Q6P1M0 [extracellular] + pmet_HMR_0372 [extracellular] -> (6Z,9Z,12Z,15Z,18Z,21Z)-THA [cytosol]
   Genes: SLC27A4

100. (No7) (HMR_0372No7)
   4.6296e-05 prot_P51161 [extracellular] + pmet_HMR_0372 [extracellular] -> (6Z,9Z,12Z,15Z,18Z,21Z)-THA [cytosol]
   Genes: FABP6

101. (arm) (arm_HMR_0270)
   (7Z)-octadecenoic acid -> pmet_HMR_0270  (extracellular)
   Genes: FABP3 or SLC27A1 or CD36 or SLC27A3 or FABP5 or SLC27A4 or FABP6

102. (No1) (HMR_0270No1)
   4.6296e-05 prot_P05413 [extracellular] + pmet_HMR_0270 [extracellular] -> (7Z)-octadecenoic acid [cytosol]
   Genes: FABP3

103. HMR 0273 (HMR_0273)
   (7Z)-octadecenoic acid [cytosol] + ATP [cytosol] + H2O [cytosol] -> (7Z)-octadecenoic acid [extracellular] + ADP [cytosol] + Pi [cytosol]
   Genes: ABCA1

104. (No2) (HMR_0270No2)
   4.6296e-05 prot_Q6PCB7 [extracellular] + pmet_HMR_0270 [extracellular] -> (7Z)-octadecenoic acid [cytosol]
   Genes: SLC27A1

105. (No3) (HMR_0270No3)
   4.6296e-05 prot_P16671 [extracellular] + pmet_HMR_0270 [extracellular] -> (7Z)-octadecenoic acid [cytosol]
   Genes: CD36

106. (No4) (HMR_0270No4)
   4.6296e-05 prot_Q5K4L6 [extracellular] + pmet_HMR_0270 [extracellular] -> (7Z)-octadecenoic acid [cytosol]
   Genes: SLC27A3

107. (No5) (HMR_0270No5)
   4.6296e-05 prot_Q01469 [extracellular] + pmet_HMR_0270 [extracellular] -> (7Z)-octadecenoic acid [cytosol]
   Genes: FABP5

108. (No6) (HMR_0270No6)
   4.6296e-05 prot_Q6P1M0 [extracellular] + pmet_HMR_0270 [extracellular] -> (7Z)-octadecenoic acid [cytosol]
   Genes: SLC27A4

109. (No7) (HMR_0270No7)
   4.6296e-05 prot_P51161 [extracellular] + pmet_HMR_0270 [extracellular] -> (7Z)-octadecenoic acid [cytosol]
   Genes: FABP6

110. (arm) (arm_HMR_0203)
   (7Z)-tetradecenoic acid -> pmet_HMR_0203  (extracellular)
   Genes: FABP3 or SLC27A1 or CD36 or SLC27A3 or FABP5 or SLC27A4 or FABP6

111. (No1) (HMR_0203No1)
   4.6296e-05 prot_P05413 [extracellular] + pmet_HMR_0203 [extracellular] -> (7Z)-tetradecenoic acid [cytosol]
   Genes: FABP3

112. HMR 0207 (HMR_0207)
   (7Z)-tetradecenoic acid [cytosol] + ATP [cytosol] + H2O [cytosol] -> (7Z)-tetradecenoic acid [extracellular] + ADP [cytosol] + Pi [cytosol]
   Genes: ABCA1

113. (No2) (HMR_0203No2)
   4.6296e-05 prot_Q6PCB7 [extracellular] + pmet_HMR_0203 [extracellular] -> (7Z)-tetradecenoic acid [cytosol]
   Genes: SLC27A1

114. (No3) (HMR_0203No3)
   4.6296e-05 prot_P16671 [extracellular] + pmet_HMR_0203 [extracellular] -> (7Z)-tetradecenoic acid [cytosol]
   Genes: CD36

115. (No4) (HMR_0203No4)
   4.6296e-05 prot_Q5K4L6 [extracellular] + pmet_HMR_0203 [extracellular] -> (7Z)-tetradecenoic acid [cytosol]
   Genes: SLC27A3

116. (No5) (HMR_0203No5)
   4.6296e-05 prot_Q01469 [extracellular] + pmet_HMR_0203 [extracellular] -> (7Z)-tetradecenoic acid [cytosol]
   Genes: FABP5

117. (No6) (HMR_0203No6)
   4.6296e-05 prot_Q6P1M0 [extracellular] + pmet_HMR_0203 [extracellular] -> (7Z)-tetradecenoic acid [cytosol]
   Genes: SLC27A4

118. (No7) (HMR_0203No7)
   4.6296e-05 prot_P51161 [extracellular] + pmet_HMR_0203 [extracellular] -> (7Z)-tetradecenoic acid [cytosol]
   Genes: FABP6

119. (arm) (arm_HMR_0199)
   (9E)-tetradecenoic acid -> pmet_HMR_0199  (extracellular)
   Genes: FABP3 or SLC27A1 or CD36 or SLC27A3 or FABP5 or SLC27A4 or FABP6

120. (No1) (HMR_0199No1)
   4.6296e-05 prot_P05413 [extracellular] + pmet_HMR_0199 [extracellular] -> (9E)-tetradecenoic acid [cytosol]
   Genes: FABP3

121. HMR_0202
   (9E)-tetradecenoic acid [cytosol] + ATP [cytosol] + H2O [cytosol] -> (9E)-tetradecenoic acid [extracellular] + ADP [cytosol] + Pi [cytosol]
   Genes: ABCA1

122. (No2) (HMR_0199No2)
   4.6296e-05 prot_Q6PCB7 [extracellular] + pmet_HMR_0199 [extracellular] -> (9E)-tetradecenoic acid [cytosol]
   Genes: SLC27A1

123. (No3) (HMR_0199No3)
   4.6296e-05 prot_P16671 [extracellular] + pmet_HMR_0199 [extracellular] -> (9E)-tetradecenoic acid [cytosol]
   Genes: CD36

124. (No4) (HMR_0199No4)
   4.6296e-05 prot_Q5K4L6 [extracellular] + pmet_HMR_0199 [extracellular] -> (9E)-tetradecenoic acid [cytosol]
   Genes: SLC27A3

125. (No5) (HMR_0199No5)
   4.6296e-05 prot_Q01469 [extracellular] + pmet_HMR_0199 [extracellular] -> (9E)-tetradecenoic acid [cytosol]
   Genes: FABP5

126. (No6) (HMR_0199No6)
   4.6296e-05 prot_Q6P1M0 [extracellular] + pmet_HMR_0199 [extracellular] -> (9E)-tetradecenoic acid [cytosol]
   Genes: SLC27A4

127. (No7) (HMR_0199No7)
   4.6296e-05 prot_P51161 [extracellular] + pmet_HMR_0199 [extracellular] -> (9E)-tetradecenoic acid [cytosol]
   Genes: FABP6

128. (arm) (arm_HMR_0416)
   (9Z,12Z,15Z,18Z)-TTA -> pmet_HMR_0416  (extracellular)
   Genes: FABP3 or SLC27A1 or CD36 or SLC27A3 or FABP5 or SLC27A4 or FABP6

129. (No1) (HMR_0416No1)
   4.6296e-05 prot_P05413 [extracellular] + pmet_HMR_0416 [extracellular] -> (9Z,12Z,15Z,18Z)-TTA [cytosol]
   Genes: FABP3

130. HMR 0419 (HMR_0419)
   (9Z,12Z,15Z,18Z)-TTA [cytosol] + ATP [cytosol] + H2O [cytosol] -> (9Z,12Z,15Z,18Z)-TTA [extracellular] + ADP [cytosol] + Pi [cytosol]
   Genes: ABCA1

131. (No2) (HMR_0416No2)
   4.6296e-05 prot_Q6PCB7 [extracellular] + pmet_HMR_0416 [extracellular] -> (9Z,12Z,15Z,18Z)-TTA [cytosol]
   Genes: SLC27A1

132. (No3) (HMR_0416No3)
   4.6296e-05 prot_P16671 [extracellular] + pmet_HMR_0416 [extracellular] -> (9Z,12Z,15Z,18Z)-TTA [cytosol]
   Genes: CD36

133. (No4) (HMR_0416No4)
   4.6296e-05 prot_Q5K4L6 [extracellular] + pmet_HMR_0416 [extracellular] -> (9Z,12Z,15Z,18Z)-TTA [cytosol]
   Genes: SLC27A3

134. (No5) (HMR_0416No5)
   4.6296e-05 prot_Q01469 [extracellular] + pmet_HMR_0416 [extracellular] -> (9Z,12Z,15Z,18Z)-TTA [cytosol]
   Genes: FABP5

135. (No6) (HMR_0416No6)
   4.6296e-05 prot_Q6P1M0 [extracellular] + pmet_HMR_0416 [extracellular] -> (9Z,12Z,15Z,18Z)-TTA [cytosol]
   Genes: SLC27A4

136. (No7) (HMR_0416No7)
   4.6296e-05 prot_P51161 [extracellular] + pmet_HMR_0416 [extracellular] -> (9Z,12Z,15Z,18Z)-TTA [cytosol]
   Genes: FABP6

137. (arm) (arm_HMR_0368)
   (9Z,12Z,15Z,18Z,21Z)-TPA -> pmet_HMR_0368  (extracellular)
   Genes: FABP3 or SLC27A1 or CD36 or SLC27A3 or FABP5 or SLC27A4 or FABP6

138. (No1) (HMR_0368No1)
   4.6296e-05 prot_P05413 [extracellular] + pmet_HMR_0368 [extracellular] -> (9Z,12Z,15Z,18Z,21Z)-TPA [cytosol]
   Genes: FABP3

139. HMR 0371 (HMR_0371)
   (9Z,12Z,15Z,18Z,21Z)-TPA [cytosol] + ATP [cytosol] + H2O [cytosol] -> (9Z,12Z,15Z,18Z,21Z)-TPA [extracellular] + ADP [cytosol] + Pi [cytosol]
   Genes: ABCA1

140. (No2) (HMR_0368No2)
   4.6296e-05 prot_Q6PCB7 [extracellular] + pmet_HMR_0368 [extracellular] -> (9Z,12Z,15Z,18Z,21Z)-TPA [cytosol]
   Genes: SLC27A1

141. (No3) (HMR_0368No3)
   4.6296e-05 prot_P16671 [extracellular] + pmet_HMR_0368 [extracellular] -> (9Z,12Z,15Z,18Z,21Z)-TPA [cytosol]
   Genes: CD36

142. (No4) (HMR_0368No4)
   4.6296e-05 prot_Q5K4L6 [extracellular] + pmet_HMR_0368 [extracellular] -> (9Z,12Z,15Z,18Z,21Z)-TPA [cytosol]
   Genes: SLC27A3

143. (No5) (HMR_0368No5)
   4.6296e-05 prot_Q01469 [extracellular] + pmet_HMR_0368 [extracellular] -> (9Z,12Z,15Z,18Z,21Z)-TPA [cytosol]
   Genes: FABP5

144. (No6) (HMR_0368No6)
   4.6296e-05 prot_Q6P1M0 [extracellular] + pmet_HMR_0368 [extracellular] -> (9Z,12Z,15Z,18Z,21Z)-TPA [cytosol]
   Genes: SLC27A4

145. (No7) (HMR_0368No7)
   4.6296e-05 prot_P51161 [extracellular] + pmet_HMR_0368 [extracellular] -> (9Z,12Z,15Z,18Z,21Z)-TPA [cytosol]
   Genes: FABP6

146. (arm) (arm_HMR_0388)
   10,13,16,19-docosatetraenoic acid -> pmet_HMR_0388  (extracellular)
   Genes: FABP3 or SLC27A1 or CD36 or SLC27A3 or FABP5 or SLC27A4 or FABP6

147. (No1) (HMR_0388No1)
   4.6296e-05 prot_P05413 [extracellular] + pmet_HMR_0388 [extracellular] -> 10,13,16,19-docosatetraenoic acid [cytosol]
   Genes: FABP3

148. HMR 0391 (HMR_0391)
   10,13,16,19-docosatetraenoic acid [cytosol] + ATP [cytosol] + H2O [cytosol] -> 10,13,16,19-docosatetraenoic acid [extracellular] + ADP [cytosol] + Pi [cytosol]
   Genes: ABCA1

149. (No2) (HMR_0388No2)
   4.6296e-05 prot_Q6PCB7 [extracellular] + pmet_HMR_0388 [extracellular] -> 10,13,16,19-docosatetraenoic acid [cytosol]
   Genes: SLC27A1

150. (No3) (HMR_0388No3)
   4.6296e-05 prot_P16671 [extracellular] + pmet_HMR_0388 [extracellular] -> 10,13,16,19-docosatetraenoic acid [cytosol]
   Genes: CD36

151. (No4) (HMR_0388No4)
   4.6296e-05 prot_Q5K4L6 [extracellular] + pmet_HMR_0388 [extracellular] -> 10,13,16,19-docosatetraenoic acid [cytosol]
   Genes: SLC27A3

152. (No5) (HMR_0388No5)
   4.6296e-05 prot_Q01469 [extracellular] + pmet_HMR_0388 [extracellular] -> 10,13,16,19-docosatetraenoic acid [cytosol]
   Genes: FABP5

153. (No6) (HMR_0388No6)
   4.6296e-05 prot_Q6P1M0 [extracellular] + pmet_HMR_0388 [extracellular] -> 10,13,16,19-docosatetraenoic acid [cytosol]
   Genes: SLC27A4

154. (No7) (HMR_0388No7)
   4.6296e-05 prot_P51161 [extracellular] + pmet_HMR_0388 [extracellular] -> 10,13,16,19-docosatetraenoic acid [cytosol]
   Genes: FABP6

155. (arm) (arm_HMR_0436)
   10,13,16-docosatriynoic acid -> pmet_HMR_0436  (extracellular)
   Genes: FABP3 or SLC27A1 or CD36 or SLC27A3 or FABP5 or SLC27A4 or FABP6

156. (No1) (HMR_0436No1)
   4.6296e-05 prot_P05413 [extracellular] + pmet_HMR_0436 [extracellular] -> 10,13,16-docosatriynoic acid [cytosol]
   Genes: FABP3

157. HMR 0439 (HMR_0439)
   10,13,16-docosatriynoic acid [cytosol] + ATP [cytosol] + H2O [cytosol] -> 10,13,16-docosatriynoic acid [extracellular] + ADP [cytosol] + Pi [cytosol]
   Genes: ABCA1

158. (No2) (HMR_0436No2)
   4.6296e-05 prot_Q6PCB7 [extracellular] + pmet_HMR_0436 [extracellular] -> 10,13,16-docosatriynoic acid [cytosol]
   Genes: SLC27A1

159. (No3) (HMR_0436No3)
   4.6296e-05 prot_P16671 [extracellular] + pmet_HMR_0436 [extracellular] -> 10,13,16-docosatriynoic acid [cytosol]
   Genes: CD36

160. (No4) (HMR_0436No4)
   4.6296e-05 prot_Q5K4L6 [extracellular] + pmet_HMR_0436 [extracellular] -> 10,13,16-docosatriynoic acid [cytosol]
   Genes: SLC27A3

161. (No5) (HMR_0436No5)
   4.6296e-05 prot_Q01469 [extracellular] + pmet_HMR_0436 [extracellular] -> 10,13,16-docosatriynoic acid [cytosol]
   Genes: FABP5

162. (No6) (HMR_0436No6)
   4.6296e-05 prot_Q6P1M0 [extracellular] + pmet_HMR_0436 [extracellular] -> 10,13,16-docosatriynoic acid [cytosol]
   Genes: SLC27A4

163. (No7) (HMR_0436No7)
   4.6296e-05 prot_P51161 [extracellular] + pmet_HMR_0436 [extracellular] -> 10,13,16-docosatriynoic acid [cytosol]
   Genes: FABP6

164. (arm) (arm_HMR_0392)
   12,15,18,21-tetracosatetraenoic acid -> pmet_HMR_0392  (extracellular)
   Genes: FABP3 or SLC27A1 or CD36 or SLC27A3 or FABP5 or SLC27A4 or FABP6

165. (No1) (HMR_0392No1)
   4.6296e-05 prot_P05413 [extracellular] + pmet_HMR_0392 [extracellular] -> 12,15,18,21-tetracosatetraenoic acid [cytosol]
   Genes: FABP3

166. HMR 0395 (HMR_0395)
   12,15,18,21-tetracosatetraenoic acid [cytosol] + ATP [cytosol] + H2O [cytosol] -> 12,15,18,21-tetracosatetraenoic acid [extracellular] + ADP [cytosol] + Pi [cytosol]
   Genes: ABCA1

167. (No2) (HMR_0392No2)
   4.6296e-05 prot_Q6PCB7 [extracellular] + pmet_HMR_0392 [extracellular] -> 12,15,18,21-tetracosatetraenoic acid [cytosol]
   Genes: SLC27A1

168. (No3) (HMR_0392No3)
   4.6296e-05 prot_P16671 [extracellular] + pmet_HMR_0392 [extracellular] -> 12,15,18,21-tetracosatetraenoic acid [cytosol]
   Genes: CD36

169. (No4) (HMR_0392No4)
   4.6296e-05 prot_Q5K4L6 [extracellular] + pmet_HMR_0392 [extracellular] -> 12,15,18,21-tetracosatetraenoic acid [cytosol]
   Genes: SLC27A3

170. (No5) (HMR_0392No5)
   4.6296e-05 prot_Q01469 [extracellular] + pmet_HMR_0392 [extracellular] -> 12,15,18,21-tetracosatetraenoic acid [cytosol]
   Genes: FABP5

171. (No6) (HMR_0392No6)
   4.6296e-05 prot_Q6P1M0 [extracellular] + pmet_HMR_0392 [extracellular] -> 12,15,18,21-tetracosatetraenoic acid [cytosol]
   Genes: SLC27A4

172. (No7) (HMR_0392No7)
   4.6296e-05 prot_P51161 [extracellular] + pmet_HMR_0392 [extracellular] -> 12,15,18,21-tetracosatetraenoic acid [cytosol]
   Genes: FABP6

173. (arm) (arm_HMR_0384)
   13,16,19-docosatrienoic acid -> pmet_HMR_0384  (extracellular)
   Genes: FABP3 or SLC27A1 or CD36 or SLC27A3 or FABP5 or SLC27A4 or FABP6

174. (No1) (HMR_0384No1)
   4.6296e-05 prot_P05413 [extracellular] + pmet_HMR_0384 [extracellular] -> 13,16,19-docosatrienoic acid [cytosol]
   Genes: FABP3

175. HMR 0387 (HMR_0387)
   13,16,19-docosatrienoic acid [cytosol] + ATP [cytosol] + H2O [cytosol] -> 13,16,19-docosatrienoic acid [extracellular] + ADP [cytosol] + Pi [cytosol]
   Genes: ABCA1

176. (No2) (HMR_0384No2)
   4.6296e-05 prot_Q6PCB7 [extracellular] + pmet_HMR_0384 [extracellular] -> 13,16,19-docosatrienoic acid [cytosol]
   Genes: SLC27A1

177. (No3) (HMR_0384No3)
   4.6296e-05 prot_P16671 [extracellular] + pmet_HMR_0384 [extracellular] -> 13,16,19-docosatrienoic acid [cytosol]
   Genes: CD36

178. (No4) (HMR_0384No4)
   4.6296e-05 prot_Q5K4L6 [extracellular] + pmet_HMR_0384 [extracellular] -> 13,16,19-docosatrienoic acid [cytosol]
   Genes: SLC27A3

179. (No5) (HMR_0384No5)
   4.6296e-05 prot_Q01469 [extracellular] + pmet_HMR_0384 [extracellular] -> 13,16,19-docosatrienoic acid [cytosol]
   Genes: FABP5

180. (No6) (HMR_0384No6)
   4.6296e-05 prot_Q6P1M0 [extracellular] + pmet_HMR_0384 [extracellular] -> 13,16,19-docosatrienoic acid [cytosol]
   Genes: SLC27A4

181. (No7) (HMR_0384No7)
   4.6296e-05 prot_P51161 [extracellular] + pmet_HMR_0384 [extracellular] -> 13,16,19-docosatrienoic acid [cytosol]
   Genes: FABP6

182. (arm) (arm_HMR_0232)
   7-palmitoleic acid -> pmet_HMR_0232  (extracellular)
   Genes: FABP3 or SLC27A1 or CD36 or SLC27A3 or FABP5 or SLC27A4 or FABP6

183. (No1) (HMR_0232No1)
   4.6296e-05 prot_P05413 [extracellular] + pmet_HMR_0232 [extracellular] -> 7-palmitoleic acid [cytosol]
   Genes: FABP3

184. HMR 0235 (HMR_0235)
   7-palmitoleic acid [cytosol] + ATP [cytosol] + H2O [cytosol] -> 7-palmitoleic acid [extracellular] + ADP [cytosol] + Pi [cytosol]
   Genes: ABCA1

185. (No2) (HMR_0232No2)
   4.6296e-05 prot_Q6PCB7 [extracellular] + pmet_HMR_0232 [extracellular] -> 7-palmitoleic acid [cytosol]
   Genes: SLC27A1

186. (No3) (HMR_0232No3)
   4.6296e-05 prot_P16671 [extracellular] + pmet_HMR_0232 [extracellular] -> 7-palmitoleic acid [cytosol]
   Genes: CD36

187. (No4) (HMR_0232No4)
   4.6296e-05 prot_Q5K4L6 [extracellular] + pmet_HMR_0232 [extracellular] -> 7-palmitoleic acid [cytosol]
   Genes: SLC27A3

188. (No5) (HMR_0232No5)
   4.6296e-05 prot_Q01469 [extracellular] + pmet_HMR_0232 [extracellular] -> 7-palmitoleic acid [cytosol]
   Genes: FABP5

189. (No6) (HMR_0232No6)
   4.6296e-05 prot_Q6P1M0 [extracellular] + pmet_HMR_0232 [extracellular] -> 7-palmitoleic acid [cytosol]
   Genes: SLC27A4

190. (No7) (HMR_0232No7)
   4.6296e-05 prot_P51161 [extracellular] + pmet_HMR_0232 [extracellular] -> 7-palmitoleic acid [cytosol]
   Genes: FABP6

191. (arm) (arm_HMR_0300)
   8,11-eicosadienoic acid -> pmet_HMR_0300  (extracellular)
   Genes: FABP3 or SLC27A1 or CD36 or SLC27A3 or FABP5 or SLC27A4 or FABP6

192. (No1) (HMR_0300No1)
   4.6296e-05 prot_P05413 [extracellular] + pmet_HMR_0300 [extracellular] -> 8,11-eicosadienoic acid [cytosol]
   Genes: FABP3

193. HMR 0303 (HMR_0303)
   8,11-eicosadienoic acid [cytosol] + ATP [cytosol] + H2O [cytosol] -> 8,11-eicosadienoic acid [extracellular] + ADP [cytosol] + Pi [cytosol]
   Genes: ABCA1

194. (No2) (HMR_0300No2)
   4.6296e-05 prot_Q6PCB7 [extracellular] + pmet_HMR_0300 [extracellular] -> 8,11-eicosadienoic acid [cytosol]
   Genes: SLC27A1

195. (No3) (HMR_0300No3)
   4.6296e-05 prot_P16671 [extracellular] + pmet_HMR_0300 [extracellular] -> 8,11-eicosadienoic acid [cytosol]
   Genes: CD36

196. (No4) (HMR_0300No4)
   4.6296e-05 prot_Q5K4L6 [extracellular] + pmet_HMR_0300 [extracellular] -> 8,11-eicosadienoic acid [cytosol]
   Genes: SLC27A3

197. (No5) (HMR_0300No5)
   4.6296e-05 prot_Q01469 [extracellular] + pmet_HMR_0300 [extracellular] -> 8,11-eicosadienoic acid [cytosol]
   Genes: FABP5

198. (No6) (HMR_0300No6)
   4.6296e-05 prot_Q6P1M0 [extracellular] + pmet_HMR_0300 [extracellular] -> 8,11-eicosadienoic acid [cytosol]
   Genes: SLC27A4

199. (No7) (HMR_0300No7)
   4.6296e-05 prot_P51161 [extracellular] + pmet_HMR_0300 [extracellular] -> 8,11-eicosadienoic acid [cytosol]
   Genes: FABP6

200. (arm) (arm_HMR_0296)
   9-eicosenoic acid -> pmet_HMR_0296  (extracellular)
   Genes: FABP3 or SLC27A1 or CD36 or SLC27A3 or FABP5 or SLC27A4 or FABP6

201. (No1) (HMR_0296No1)
   4.6296e-05 prot_P05413 [extracellular] + pmet_HMR_0296 [extracellular] -> 9-eicosenoic acid [cytosol]
   Genes: FABP3

202. HMR 0299 (HMR_0299)
   9-eicosenoic acid [cytosol] + ATP [cytosol] + H2O [cytosol] -> 9-eicosenoic acid [extracellular] + ADP [cytosol] + Pi [cytosol]
   Genes: ABCA1

203. (No2) (HMR_0296No2)
   4.6296e-05 prot_Q6PCB7 [extracellular] + pmet_HMR_0296 [extracellular] -> 9-eicosenoic acid [cytosol]
   Genes: SLC27A1

204. (No3) (HMR_0296No3)
   4.6296e-05 prot_P16671 [extracellular] + pmet_HMR_0296 [extracellular] -> 9-eicosenoic acid [cytosol]
   Genes: CD36

205. (No4) (HMR_0296No4)
   4.6296e-05 prot_Q5K4L6 [extracellular] + pmet_HMR_0296 [extracellular] -> 9-eicosenoic acid [cytosol]
   Genes: SLC27A3

206. (No5) (HMR_0296No5)
   4.6296e-05 prot_Q01469 [extracellular] + pmet_HMR_0296 [extracellular] -> 9-eicosenoic acid [cytosol]
   Genes: FABP5

207. (No6) (HMR_0296No6)
   4.6296e-05 prot_Q6P1M0 [extracellular] + pmet_HMR_0296 [extracellular] -> 9-eicosenoic acid [cytosol]
   Genes: SLC27A4

208. (No7) (HMR_0296No7)
   4.6296e-05 prot_P51161 [extracellular] + pmet_HMR_0296 [extracellular] -> 9-eicosenoic acid [cytosol]
   Genes: FABP6

209. (arm) (arm_HMR_0244)
   9-heptadecylenic acid -> pmet_HMR_0244  (extracellular)
   Genes: FABP3 or SLC27A1 or CD36 or SLC27A3 or FABP5 or SLC27A4 or FABP6

210. (No1) (HMR_0244No1)
   4.6296e-05 prot_P05413 [extracellular] + pmet_HMR_0244 [extracellular] -> 9-heptadecylenic acid [cytosol]
   Genes: FABP3

211. HMR 0247 (HMR_0247)
   9-heptadecylenic acid [cytosol] + ATP [cytosol] + H2O [cytosol] -> 9-heptadecylenic acid [extracellular] + ADP [cytosol] + Pi [cytosol]
   Genes: ABCA1

212. (No2) (HMR_0244No2)
   4.6296e-05 prot_Q6PCB7 [extracellular] + pmet_HMR_0244 [extracellular] -> 9-heptadecylenic acid [cytosol]
   Genes: SLC27A1

213. (No3) (HMR_0244No3)
   4.6296e-05 prot_P16671 [extracellular] + pmet_HMR_0244 [extracellular] -> 9-heptadecylenic acid [cytosol]
   Genes: CD36

214. (No4) (HMR_0244No4)
   4.6296e-05 prot_Q5K4L6 [extracellular] + pmet_HMR_0244 [extracellular] -> 9-heptadecylenic acid [cytosol]
   Genes: SLC27A3

215. (No5) (HMR_0244No5)
   4.6296e-05 prot_Q01469 [extracellular] + pmet_HMR_0244 [extracellular] -> 9-heptadecylenic acid [cytosol]
   Genes: FABP5

216. (No6) (HMR_0244No6)
   4.6296e-05 prot_Q6P1M0 [extracellular] + pmet_HMR_0244 [extracellular] -> 9-heptadecylenic acid [cytosol]
   Genes: SLC27A4

217. (No7) (HMR_0244No7)
   4.6296e-05 prot_P51161 [extracellular] + pmet_HMR_0244 [extracellular] -> 9-heptadecylenic acid [cytosol]
   Genes: FABP6

218. (arm) (arm_HMR_0412)
   adrenic acid -> pmet_HMR_0412  (extracellular)
   Genes: FABP3 or SLC27A1 or CD36 or SLC27A3 or FABP5 or SLC27A4 or FABP6

219. (No1) (HMR_0412No1)
   4.6296e-05 prot_P05413 [extracellular] + pmet_HMR_0412 [extracellular] -> adrenic acid [cytosol]
   Genes: FABP3

220. HMR 0415 (HMR_0415)
   adrenic acid [cytosol] + ATP [cytosol] + H2O [cytosol] -> ADP [cytosol] + adrenic acid [extracellular] + Pi [cytosol]
   Genes: ABCA1

221. (arm) (arm_HMR_8944)
   adrenic acid + Na+ -> pmet_HMR_8944  (extracellular)
   Genes: SLC27A1 or SLC27A3 or SLC27A4

222. (No1) (HMR_8944No1)
   4.6296e-05 prot_Q6PCB7 [extracellular] + pmet_HMR_8944 [extracellular] -> adrenic acid [cytosol] + Na+ [cytosol]
   Genes: SLC27A1

223. (No2) (HMR_8944No2)
   4.6296e-05 prot_Q5K4L6 [extracellular] + pmet_HMR_8944 [extracellular] -> adrenic acid [cytosol] + Na+ [cytosol]
   Genes: SLC27A3

224. (No3) (HMR_8944No3)
   4.6296e-05 prot_Q6P1M0 [extracellular] + pmet_HMR_8944 [extracellular] -> adrenic acid [cytosol] + Na+ [cytosol]
   Genes: SLC27A4

225. (No2) (HMR_0412No2)
   4.6296e-05 prot_Q6PCB7 [extracellular] + pmet_HMR_0412 [extracellular] -> adrenic acid [cytosol]
   Genes: SLC27A1

226. (No3) (HMR_0412No3)
   4.6296e-05 prot_P16671 [extracellular] + pmet_HMR_0412 [extracellular] -> adrenic acid [cytosol]
   Genes: CD36

227. (No4) (HMR_0412No4)
   4.6296e-05 prot_Q5K4L6 [extracellular] + pmet_HMR_0412 [extracellular] -> adrenic acid [cytosol]
   Genes: SLC27A3

228. (No5) (HMR_0412No5)
   4.6296e-05 prot_Q01469 [extracellular] + pmet_HMR_0412 [extracellular] -> adrenic acid [cytosol]
   Genes: FABP5

229. (No6) (HMR_0412No6)
   4.6296e-05 prot_Q6P1M0 [extracellular] + pmet_HMR_0412 [extracellular] -> adrenic acid [cytosol]
   Genes: SLC27A4

230. (No7) (HMR_0412No7)
   4.6296e-05 prot_P51161 [extracellular] + pmet_HMR_0412 [extracellular] -> adrenic acid [cytosol]
   Genes: FABP6

231. HMR_6218
   arachidonate [extracellular] + GSH [cytosol] + HCO3- [cytosol] -> arachidonate [cytosol] + GSH [extracellular] + HCO3- [extracellular]
   Genes: SLCO2A1

232. HMR_0411
   arachidonate [cytosol] + ATP [cytosol] + H2O [cytosol] -> ADP [cytosol] + arachidonate [extracellular] + Pi [cytosol]
   Genes: ABCA1

233. (arm) (arm_HMR_0408)
   arachidonate -> pmet_HMR_0408  (extracellular)
   Genes: FABP3 or SLC27A1 or CD36 or SLC27A3 or FABP5 or SLC27A4 or FABP6